Phosphatidylethanolamine Biosynthesis PE(18:3(6Z,9Z,12Z)/14:0) (SMP0015316, PW016188)

Organism: Homo sapiens
Category: Metabolite Pathway / Metabolic

Summary:
Phosphatidylethanolamines (PE) are a class of phospholipids that incorporate a phosphoric acid headgroup into a diacylglycerol backbone. They are the second most abundant phospholipid in eukaryotic cell membranes, and contrary to phosphatidylcholine, it is concentrated with phosphatidylserine in the cell membrane's inner leaflet. In Homo sapiens, there exist two phosphatidylethanolamine biosynthesis pathways. In the visualization, all enzymes that are dark green in colour are membrane-localized. The first pathway synthesizes phosphatidylethanolamine from ethanolamine via the Kennedy pathway. First, the cytosol-localized enzyme choline/ethanolamine kinase catalyzes the conversion of choline into phosphocholine. Second, choline-phosphate cytidylyltransferase, localized to the endoplasmic reticulum membrane, catalyzes the conversion of phosphocholine to CDP-choline. Last, choline/ethanolaminephosphotransferase catalyzes phosphatidylcholine biosynthesis from CDP-choline. It requires either magnesium or manganese ions as cofactors. Phosphatidylethanolamine is also synthesized from phosphatidylserine at the mitochondrial inner membrane by phosphatidylserine decarboxylase. Phosphatidylserine, itself, is synthesized using a base-exchange reaction with phosphatidylcholine. This reaction is catalyzed by phosphatidylserine synthase which is located in the endoplasmic reticulum membrane.

Reactions and transport:
1. PC(18:3(6Z,9Z,12Z)/14:0) + L-Serine => Choline + PS(18:3(6Z,9Z,12Z)/14:0); catalysed by Phosphatidylserine synthase 1 (PTDSS1); EC 2.7.8.-
2. PS(18:3(6Z,9Z,12Z)/14:0) => PE(18:3(6Z,9Z,12Z)/14:0) + Carbon dioxide; catalysed by Phosphatidylserine decarboxylase proenzyme (PISD)
3. Ethanolamine + Adenosine triphosphate => Adenosine diphosphate + Hydrogen Ion + O-Phosphoethanolamine; catalysed by Choline kinase alpha (CHKA); EC 2.7.1.82
4. Cytidine triphosphate + O-Phosphoethanolamine => CDP-Ethanolamine + Pyrophosphate; catalysed by Ethanolamine-phosphate cytidylyltransferase (PCYT2); EC 2.7.7.14
5. CDP-Ethanolamine + DG(18:3(6Z,9Z,12Z)/14:0/0:0) => Cytidine monophosphate + PE(18:3(6Z,9Z,12Z)/14:0); catalysed by Choline/ethanolaminephosphotransferase 1 (CEPT1)

Linked pathways:
Phosphatidylcholine Biosynthesis via PC(18:3(6Z,9Z,12Z)/14:0)

Proteins:
Phosphatidylserine synthase 1 (PTDSS1, P48651); Phosphatidylserine decarboxylase proenzyme (PISD, Q9UG56); Ethanolamine-phosphate cytidylyltransferase (PCYT2, Q99447); Choline/ethanolaminephosphotransferase 1 (CEPT1, Q9Y6K0); Choline kinase alpha (CHKA, P35790)

Metabolites:
Adenosine diphosphate; Adenosine triphosphate; CDP-Ethanolamine; Carbon dioxide; Choline; Cytidine monophosphate; Cytidine triphosphate; DG(18:3(6Z,9Z,12Z)/14:0/0:0); Ethanolamine; Hydrogen Ion; L-Serine; O-Phosphoethanolamine; PC(18:3(6Z,9Z,12Z)/14:0); PE(18:3(6Z,9Z,12Z)/14:0); PS(18:3(6Z,9Z,12Z)/14:0); Pyrophosphate

References:
PMID 22791820, PMID 10893425, PMID 19915674, PMID 1618328, PMID 16554811, PMID 15489334, PMID 9083101, PMID 14702039